One subsystem of bigg_universe (cdanielmachado/carveme), a genome-scale metabolic model of an organism or community that the file does not name: 10 reactions.
The model file names no subsystems; reactions are grouped by the subsystem or pathway that their identifiers have in BiGG, VMH, KEGG or MetaCyc, so a group may be only a fragment of its pathway.

1. U2GAAT
   (R)-3-Hydroxyoctadecanoyl-[acyl-carrier protein] + UDP-glucosamine <-> Acyl carrier protein + UDP-2-hydroxyoctadecanoyl-D-glucosamine  (cytosol)

2. U23GAAT HP
   (R)-3-Hydroxyoctadecanoyl-[acyl-carrier protein] + UDP-3-O(3-hydroxypalmetoyl)-D-glucosamine <-> Acyl carrier protein + H+ + UDP-2(3-hydroxyoctadecanoyl)-3(3-hydroxypalmetoyl)glucosamine  (cytosol)

3. U2GAAT2
   Octadecanoyl-ACP (n-C18:0ACP) + UDP-2-hydroxyoctadecanoyl-D-glucosamine <-> Acyl carrier protein + U2ga HP  (cytosol)

4. UAGAAT HP
   R-3-hydroxypalmitoyl-[acyl-carrier protein] + UDP-N-acetyl-D-glucosamine <-> Acyl carrier protein + UDP-3-O-(3-hydroxypalmetoyl)-N-acetylglucosamine  (cytosol)

5. UHGADA HP
   H2O + UDP-3-O-(3-hydroxypalmetoyl)-N-acetylglucosamine <-> Acetate + UDP-3-O(3-hydroxypalmetoyl)-D-glucosamine  (cytosol)

6. LPADSS HP
   LipidX HP + U2ga HP <-> 2 H+ + LipidA HP + UDP  (cytosol)

7. MOAT HP
   CMP-3-deoxy-D-manno-octulosonate + LipidA HP <-> CMP + H+ + KDO-lipid IV(A) HP  (cytosol)

8. RFA HP
   ADP-L-glycero-D-manno-heptose-7-phosphate + ADP-D-glycero-D-manno-heptose + ADP-L-glycero-D-manno-heptose + KDO-lipid IV(A) HP + 2 UDPglucose + UDPgalactose <-> 3 ADP + Core lps hp + 3 UDP  (cytosol)

9. LPSSYN HP
   ADP-D-glycero-D-manno-heptose + Core lps hp + 3 GDP-L-fucose + 2 UDP-N-acetyl-D-glucosamine + UDPglucose + 2 UDPgalactose <-> ADP + 3 GDP + Lipopolysacharide Hp specific + 5 UDP  (cytosol)

10. USHD HP
   H2O + UDP-2(3-hydroxyoctadecanoyl)-3(3-hydroxypalmetoyl)glucosamine <-> 2 H+ + LipidX HP + UMP  (cytosol)

Subsystem: LPS Biosynthesis